Phenylobacterium-zucineum (paromita98/RECONSTRUCTION-OF-GENOME-SCALE-METABOLIC-MODEL): quinate degradation I
Organism: Phenylobacterium zucineum
4 reactions and 2 genes.

1. Quinate:pyrroloquinoline-quinone 3-oxidoreductase, EC 1.1.5.8
   Pyrroloquinoline-quinone + Quinate -> 5-Dehydroquinate + PQQH2  (cytosol)
   Genes: NC_011144_1_1792617_1794992

2. 3-Dehydroquinate hydro-lyase, EC 4.2.1.10
   5-Dehydroquinate -> H2O + 3-Dehydroshikimate  (cytosol)
   Genes: NC_011144_1_2072505_2072939

3. Shikimate:pyrroloquinoline-quinone 3-oxidoreductase, EC 1.1.5.8
   Pyrroloquinoline-quinone + Shikimate -> PQQH2 + 3-Dehydroshikimate  (cytosol)
   Genes: NC_011144_1_1792617_1794992

4. quinate:quinone 3-oxidoreductase, EC 1.1.5.8
   Quinate + C15602 -> 5-Dehydroquinate + Reduced quinone  (cytosol)
   Genes: NC_011144_1_1792617_1794992

Genes: NC_011144_1_1792617_1794992, NC_011144_1_2072505_2072939